One subsystem of Path2Models BMID000000140563, a genome-scale metabolic model of Kineococcus radiotolerans (strain ATCC BAA-149 / DSM 14245 / SRS30216): 9 reactions and 4 genes.
The model assigns no subsystems; reactions are grouped by the KEGG pathway of their KEGG reaction, so a group may be only a fragment of its pathway. Arrows are two-way because the pipeline did not curate directions.

reaction | equation | compartment | EC | gene rule | PMID
R07896 | FADH2 + OPC4-trans-2-enoyl-CoA ⇌ OPC4-CoA + FAD | intracellular | 1.3.3.6 | Krad_4030 | -
R07895 | CoA + OPC6-3-ketoacyl-CoA ⇌ acetyl-CoA(4-) + OPC4-CoA | intracellular | 2.3.1.16 | Krad_3502 or MetaCyc_GI4N_3284_MONOMER | -
R07899 | CoA + OPC4-3-ketoacyl-CoA ⇌ acetyl-CoA(4-) + jasmonoyl-CoA | intracellular | 2.3.1.16 | Krad_3502 or MetaCyc_GI4N_3284_MONOMER | -
R07891 | CoA + OPC8-3-ketoacyl-CoA ⇌ acetyl-CoA(4-) + OPC6-CoA | intracellular | 2.3.1.16 | Krad_3502 or MetaCyc_GI4N_3284_MONOMER | -
R07892 | FADH2 + OPC6-trans-2-enoyl-CoA ⇌ OPC6-CoA + FAD | intracellular | 1.3.3.6 | Krad_4030 | -
R07888 | FADH2 + OPC8-trans-2-enoyl-CoA ⇌ OPC8-CoA + FAD | intracellular | 1.3.3.6 | Krad_4030 | -
R07889 | H2O + OPC8-trans-2-enoyl-CoA ⇌ OPC8-3-hydroxyacyl-CoA | intracellular | 4.2.1.17, 4.2.1.74 | MetaCyc_GI4N_4191_MONOMER | -
R07893 | H2O + OPC6-trans-2-enoyl-CoA ⇌ OPC6-3-hydroxyacyl-CoA | intracellular | 4.2.1.17, 4.2.1.74 | MetaCyc_GI4N_4191_MONOMER | -
R07897 | H2O + OPC4-trans-2-enoyl-CoA ⇌ OPC4-3-hydroxyacyl-CoA | intracellular | 4.2.1.17, 4.2.1.74 | MetaCyc_GI4N_4191_MONOMER | -

Subsystem: alpha-Linolenic acid metabolism